One subsystem of blankName (JBiaggi/GECKO), a genome-scale metabolic model of Yarrowia lipolytica CLIB122: 18 reactions and 10 genes.

reaction | equation | compartment | EC | gene rule | PMID
homocitrate synthase | 2-oxoglutarate [mitochondrion] + H2O [mitochondrion] + acetyl-CoA [mitochondrion] + 5.00473 prot_Q12726 [cytoplasm] -> H+_p+1 [mitochondrion] + CoA [mitochondrion] + homocitrate [mitochondrion] | several | - | YALI0F31075g | -
homoaconitase | homocitrate [mitochondrion] + 8.19833 prot_Q6C791 [cytoplasm] -> H2O [mitochondrion] + but-1-ene-1,2,4-tricarboxylic acid [mitochondrion] | several | - | YALI0E02728g | -
homoaconitase (reversible) | H2O [mitochondrion] + but-1-ene-1,2,4-tricarboxylic acid [mitochondrion] + 1.88197 prot_Q6C791 [cytoplasm] -> homocitrate [mitochondrion] | several | - | YALI0E02728g | -
homoacontinate hydratase | H2O [mitochondrion] + but-1-ene-1,2,4-tricarboxylic acid [mitochondrion] + 1.88197 prot_Q6C791 [cytoplasm] -> homoisocitrate [mitochondrion] | several | - | YALI0E02728g | -
homoacontinate hydratase (reversible) | homoisocitrate [mitochondrion] + 38.061 prot_Q6C791 [cytoplasm] -> H2O [mitochondrion] + but-1-ene-1,2,4-tricarboxylic acid [mitochondrion] | several | - | YALI0E02728g | -
homoisocitrate dehydrogenase | NAD [mitochondrion] + homoisocitrate [mitochondrion] + 0.643448 prot_Q6C9K0 [cytoplasm] -> H+_p+1 [mitochondrion] + NADH [mitochondrion] + CO2 [mitochondrion] + 2-oxoadipic acid [mitochondrion] | several | - | YALI0D10593g | -
homocitrate synthase | acetyl-CoA [nucleus] + 2-oxoglutarate [nucleus] + H2O [nucleus] + 5.00473 prot_Q12726 [cytoplasm] -> CoA [nucleus] + H+_p+1 [nucleus] + homocitrate [nucleus] | several | - | YALI0F31075g | -
2-aminoadipate transaminase | 2-oxoadipic acid + L-glutamate + 1.52036 prot_Q6C6L9 -> 2-oxoglutarate + L-2-aminoadipate | cytoplasm | - | YALI0E08360g | -
2-aminoadipate transaminase (reversible) | 2-oxoglutarate + L-2-aminoadipate + 1.73809 prot_Q6C6L9 -> 2-oxoadipic acid + L-glutamate | cytoplasm | - | YALI0E08360g | -
2-aminoadipate transaminase | 2-oxoadipic acid + L-glutamate + 0.0739788 prot_Q6C551 -> 2-oxoglutarate + L-2-aminoadipate | cytoplasm | - | YALI0E20977g | -
2-aminoadipate transaminase (reversible) | 2-oxoglutarate + L-2-aminoadipate + 0.027448 prot_Q6C551 -> 2-oxoadipic acid + L-glutamate | cytoplasm | - | YALI0E20977g | -
2-aminoadipate transaminase | 2-oxoadipic acid + L-glutamate + 8.64733 prot_Q6C490 -> 2-oxoglutarate + L-2-aminoadipate | cytoplasm | - | YALI0E28787g | -
2-aminoadipate transaminase (reversible) | 2-oxoglutarate + L-2-aminoadipate + 1.77434 prot_Q6C490 -> 2-oxoadipic acid + L-glutamate | cytoplasm | - | YALI0E28787g | -
saccharopine dehydrogenase (NADP, L-glutamate forming) | H+_p+1 + NADPH + L-glutamate + L-allysine + 1.89852 prot_Q6C844 -> H2O + NADP(+) + L-saccharopine | cytoplasm | - | YALI0D22891g | -
saccharopine dehydrogenase (NADP, L-glutamate forming) (reversible) | H2O + NADP(+) + L-saccharopine + 1.90294 prot_Q6C844 -> H+_p+1 + NADPH + L-glutamate + L-allysine | cytoplasm | - | YALI0D22891g | -
L-aminoadipate-semialdehyde dehydrogenase (NADPH) | H+_p+1 + NADPH + L-2-aminoadipate + 0.122218 prot_Q6C6I2 + 0.649617 prot_Q6C6T5 -> H2O + NADP(+) + L-allysine | cytoplasm | - | YALI0E06457g and YALI0E09306g | -
saccharopine dehydrogenase (NAD, L-lysine forming) (reversible) | H+_p+1 + NADH + 2-oxoglutarate + L-lysine + 0.600059 prot_P38997 -> NAD + H2O + L-saccharopine | cytoplasm | - | YALI0B15444g | -
saccharopine dehydrogenase (NAD, L-lysine forming) | NAD + H2O + L-saccharopine + 0.157233 prot_P38997 -> H+_p+1 + NADH + 2-oxoglutarate + L-lysine | cytoplasm | - | YALI0B15444g | -

Genes: YALI0F31075g, YALI0E08360g, YALI0E20977g, YALI0E28787g, YALI0E02728g, YALI0D10593g, YALI0E06457g, YALI0E09306g, YALI0B15444g, YALI0D22891g

Subsystem: Lysine biosynthesis